Lipopolysaccharide biosynthesis in Methanoregula boonei (strain 6A8)
Subsystem of Path2Models BMID000000141248, a genome-scale metabolic model of Methanoregula boonei (strain 6A8). It holds 1 reaction and 2 genes.
The model assigns no subsystems; reactions are grouped by the KEGG pathway of their KEGG reaction, so a group may be only a fragment of its pathway. Arrows are two-way because the pipeline did not curate directions.

- UDP-2,3-bis(3-hydroxytetradecanoyl)-D-glucosamine(2-) + holo-[acyl-carrier protein] <-> (3R)-3-Hydroxytetradecanoyl-[acyl-carrier protein] + UDP-3-O-[(3R)-3-hydroxytetradecanoyl]-D-glucosamine(1-) in the intracellular. (3R)-3-hydroxymyristoyl-[acyl-carrier protein]:UDP-3-O-[(3R)-3-hydroxymyristoyl]-alpha-D-glucosamine N-acetyltransferase (EC 2.3.1.191), encoded by MBOO_RS09050 [Mboo_1738] or MBOO_RS09055 [Mboo_1739].

Genes: MBOO_RS09050, MBOO_RS09055